One subsystem of Andres (Talon-Jost/SynCom), a genome-scale metabolic model of an organism or community that the file does not name: 30 reactions and 12 genes.

1. Acetyl-CoA:acetyl-CoA C-acetyltransferase, EC 2.3.1.16, 2.3.1.9
   2 Acetyl-CoA <=> CoA + Acetoacetyl-CoA  (cytosol)
   Genes: gnl_DSMZ_unitig_0_quiver_consensus_1513526_1514725 or gnl_DSMZ_unitig_0_quiver_consensus_2000494_2001696 or gnl_DSMZ_unitig_0_quiver_consensus_2124950_2126107 or gnl_DSMZ_unitig_0_quiver_consensus_2321746_2320571 or gnl_DSMZ_unitig_0_quiver_consensus_3199167_3200357 or gnl_DSMZ_unitig_0_quiver_consensus_4998920_4997742
   KEGG R00238; MetaNetX MNXR95194

2. (S)-3-Hydroxybutanoyl-CoA:NAD+ oxidoreductase, EC 1.1.1.35
   NAD + (S)-3-Hydroxybutyryl-CoA <=> H+ + NADH + Acetoacetyl-CoA  (cytosol)
   Genes: gnl_DSMZ_unitig_0_quiver_consensus_2001733_2003865 or gnl_DSMZ_unitig_0_quiver_consensus_2122759_2124903
   KEGG R01975; MetaNetX MNXR100541

3. (R)-3-Hydroxybutanoyl-CoA:NADP+ oxidoreductase, EC 1.1.1.36
   H+ + NADPH + Acetoacetyl-CoA => NADP + (R)-3-Hydroxybutanoyl-CoA  (cytosol)
   Genes: gnl_DSMZ_unitig_0_quiver_consensus_2001733_2003865 or gnl_DSMZ_unitig_0_quiver_consensus_2122759_2124903 or gnl_DSMZ_unitig_0_quiver_consensus_3621343_3620585
   KEGG R01977; MetaNetX MNXR107256

4. (S)-3-Hydroxybutanoyl-CoA:NADP+ oxidoreductase, EC 1.1.1.36
   2 H+ + NADPH + Acetoacetyl-CoA => NADP + 3-Hydroxybutanoyl-CoA  (cytosol)
   Genes: gnl_DSMZ_unitig_0_quiver_consensus_2001733_2003865 or gnl_DSMZ_unitig_0_quiver_consensus_2122759_2124903 or gnl_DSMZ_unitig_0_quiver_consensus_2602549_2601716 or gnl_DSMZ_unitig_0_quiver_consensus_3621343_3620585
   KEGG R05576; MetaNetX MNXR109694

5. 3_Hydroxybutyryl_CoA_reductase, EC 1.1.1.36
   NAD + M_3_Hydroxybutyryl_CoA <=> 2 H+ + NADH + Acetoacetyl-CoA  (cytosol)
   Genes: gnl_DSMZ_unitig_0_quiver_consensus_2001733_2003865 or gnl_DSMZ_unitig_0_quiver_consensus_2122759_2124903 or gnl_DSMZ_unitig_0_quiver_consensus_3621343_3620585

6. butanoyl-CoA:acetyl-CoA C-butanoyltransferase, EC 2.3.1.16
   Acetyl-CoA + Butyryl-CoA <=> CoA + 3-Oxohexanoyl-CoA  (cytosol)
   Genes: gnl_DSMZ_unitig_0_quiver_consensus_3199167_3200423
   KEGG R01177; MetaNetX MNXR95196

7. (S)-Hydroxyhexanoyl-CoA:NAD+ oxidoreductase, EC 1.1.1.35
   NAD + (S)-Hydroxyhexanoyl-CoA <=> H+ + NADH + 3-Oxohexanoyl-CoA  (cytosol)
   Genes: gnl_DSMZ_unitig_0_quiver_consensus_2001733_2003865 or gnl_DSMZ_unitig_0_quiver_consensus_2122759_2124903
   KEGG R04748; MetaNetX MNXR100543

8. (3R)-3-Hydroxyacyl-CoA:NADP+ oxidoreductase, EC 1.1.1.36
   H+ + NADPH + 3-Oxohexanoyl-CoA <=> NADP + (R)-Hydroxyhexanoyl-CoA  (cytosol)
   Genes: gnl_DSMZ_unitig_0_quiver_consensus_2001733_2003865 or gnl_DSMZ_unitig_0_quiver_consensus_2122759_2124903 or gnl_DSMZ_unitig_0_quiver_consensus_3621343_3620585

9. (S)-3-Hydroxyhexadecanoyl-CoA:NAD+ oxidoreductase, EC 1.1.1.35
   NAD + (S)-3-Hydroxyhexadecanoyl-CoA <=> H+ + NADH + 3-Oxopalmitoyl-CoA  (cytosol)
   Genes: gnl_DSMZ_unitig_0_quiver_consensus_2001733_2003865 or gnl_DSMZ_unitig_0_quiver_consensus_2122759_2124903
   KEGG R04737; MetaNetX MNXR100548

10. (S)-3-Hydroxydodecanoyl-CoA:NAD+ oxidoreductase, EC 1.1.1.35
   NAD + (S)-3-Hydroxydodecanoyl-CoA <=> H+ + NADH + 3-Oxododecanoyl-CoA  (cytosol)
   Genes: gnl_DSMZ_unitig_0_quiver_consensus_2001733_2003865 or gnl_DSMZ_unitig_0_quiver_consensus_2122759_2124903
   KEGG R04741; MetaNetX MNXR100546

11. (R)-Hydroxyacyl-CoA:NADP oxidoreductase, EC 1.1.1.36
   H+ + NADPH + 3-Oxododecanoyl-CoA <=> NADP + (R)-3-Hydroxydodecanoyl-CoA  (cytosol)
   Genes: gnl_DSMZ_unitig_0_quiver_consensus_2001733_2003865 or gnl_DSMZ_unitig_0_quiver_consensus_2122759_2124903 or gnl_DSMZ_unitig_0_quiver_consensus_3621343_3620585

12. (S)-Hydroxydecanoyl-CoA:NAD+ oxidoreductase, EC 1.1.1.35
   NAD + (S)-Hydroxydecanoyl-CoA <=> H+ + NADH + 3-Oxodecanoyl-CoA  (cytosol)
   Genes: gnl_DSMZ_unitig_0_quiver_consensus_2001733_2003865 or gnl_DSMZ_unitig_0_quiver_consensus_2122759_2124903
   KEGG R04743; MetaNetX MNXR100545

13. (3R)-3-Hydroxyacyl-CoA:NADP+ oxidoreductase, EC 1.1.1.36
   H+ + NADPH + 3-Oxodecanoyl-CoA <=> NADP + (R)-Hydroxydecanoyl-CoA  (cytosol)
   Genes: gnl_DSMZ_unitig_0_quiver_consensus_2001733_2003865 or gnl_DSMZ_unitig_0_quiver_consensus_2122759_2124903 or gnl_DSMZ_unitig_0_quiver_consensus_3621343_3620585

14. (S)-Hydroxyoctanoyl-CoA:NAD+ oxidoreductase, EC 1.1.1.35
   NAD + (S)-Hydroxyoctanoyl-CoA <=> H+ + NADH + 3-Oxooctanoyl-CoA  (cytosol)
   Genes: gnl_DSMZ_unitig_0_quiver_consensus_2001733_2003865 or gnl_DSMZ_unitig_0_quiver_consensus_2122759_2124903
   KEGG R04745; MetaNetX MNXR100544

15. (3R)-3-Hydroxyacyl-CoA:NADP+ oxidoreductase, EC 1.1.1.36
   H+ + NADPH + 3-Oxooctanoyl-CoA <=> NADP + (R)-Hydroxyoctanoyl-CoA  (cytosol)
   Genes: gnl_DSMZ_unitig_0_quiver_consensus_2001733_2003865 or gnl_DSMZ_unitig_0_quiver_consensus_2122759_2124903 or gnl_DSMZ_unitig_0_quiver_consensus_3621343_3620585

16. 3alpha,7alpha,24-trihydroxy-5beta-cholestanoyl-CoA:NAD+ oxidoreductase, EC 1.1.1.35
   NAD + 3alpha,7alpha,24-Trihydroxy-5beta-cholestanoyl-CoA <=> H+ + NADH + 3alpha,7alpha-Dihydroxy-5beta-24-oxocholestanoyl-CoA  (cytosol)
   Genes: gnl_DSMZ_unitig_0_quiver_consensus_2001733_2003865 or gnl_DSMZ_unitig_0_quiver_consensus_2122759_2124903
   KEGG R04810; MetaNetX MNXR109134

17. 3alpha,7alpha,12alpha,24-tetrahydroxy-5beta-cholestanoyl-CoA:NAD+ oxidoreductase, EC 1.1.1.35
   NAD + 3alpha,7alpha,12alpha,24-Tetrahydroxy-5beta-cholestanoyl-CoA <=> H+ + NADH + 3alpha,7alpha,12alpha-Trihydroxy-5beta-24-oxocholestanoyl-CoA  (cytosol)
   Genes: gnl_DSMZ_unitig_0_quiver_consensus_2001733_2003865 or gnl_DSMZ_unitig_0_quiver_consensus_2122759_2124903
   KEGG R04812; MetaNetX MNXR109136

18. 3alpha,7alpha,12alpha,24-tetrahydroxy-5beta-cholestanoyl-CoA:NAD+ oxidoreductase, EC 1.1.1.35
   NAD + (24R,25R)-3alpha,7alpha,12alpha,24-Tetrahydroxy-5beta-cholestan-26- oyl-CoA <=> H+ + NADH + 3alpha,7alpha,12alpha-Trihydroxy-5beta-24-oxocholestanoyl-CoA  (cytosol)
   Genes: gnl_DSMZ_unitig_0_quiver_consensus_2001733_2003865 or gnl_DSMZ_unitig_0_quiver_consensus_2122759_2124903

19. (3S)-3-Hydroxyacyl-CoA:NAD+ oxidoreductase, EC 1.1.1.35
   NAD + (Hydroxymethylphenyl)succinyl-CoA <=> H+ + NADH + Benzoylsuccinyl-CoA  (cytosol)
   Genes: gnl_DSMZ_unitig_0_quiver_consensus_2001733_2003865 or gnl_DSMZ_unitig_0_quiver_consensus_2122759_2124903
   KEGG R05575; MetaNetX MNXR109693

20. (S)-3-hydroxyacyl-CoA:NAD+ oxidoreductase, EC 1.1.1.35
   H+ + NADH + 3-Oxoadipyl-CoA => NAD + (3S)-3-Hydroxyadipyl-CoA  (cytosol)
   Genes: gnl_DSMZ_unitig_0_quiver_consensus_2001733_2003865 or gnl_DSMZ_unitig_0_quiver_consensus_2122759_2124903
   KEGG R06941; MetaNetX MNXR100555

21. (3S)-3-Hydroxyacyl-CoA:NAD+ oxidoreductase, EC 1.1.1.35
   NAD + (S)-3-Hydroxyacyl-CoA <=> H+ + NADH + 3-Oxoacyl-CoA  (cytosol)
   Genes: gnl_DSMZ_unitig_0_quiver_consensus_2001733_2003865 or gnl_DSMZ_unitig_0_quiver_consensus_2122759_2124903
   KEGG R01778; MetaNetX MNXR100551

22. (3R)-3-Hydroxyacyl-CoA:NADP+ oxidoreductase, EC 1.1.1.36
   NADP + (R)-3-Hydroxyacyl-CoA <=> H+ + NADPH + 3-Oxoacyl-CoA  (cytosol)
   Genes: gnl_DSMZ_unitig_0_quiver_consensus_2001733_2003865 or gnl_DSMZ_unitig_0_quiver_consensus_2122759_2124903 or gnl_DSMZ_unitig_0_quiver_consensus_3621343_3620585
   KEGG R01779; MetaNetX MNXR107165

23. (S)-3-Hydroxytetradecanoyl-CoA:NAD+ oxidoreductase, EC 1.1.1.35
   H+ + NADH + 3-Oxotetradecanoyl-CoA => NAD + (S)-3-Hydroxytetradecanoyl-CoA  (cytosol)
   Genes: gnl_DSMZ_unitig_0_quiver_consensus_2001733_2003865 or gnl_DSMZ_unitig_0_quiver_consensus_2122759_2124903
   KEGG R04739; MetaNetX MNXR100547

24. rxn07680, EC 1.1.1.35
   NAD + 3-Hydroxy-OPC8-CoA <=> H+ + NADH + 3-Oxo-OPC8-CoA  (cytosol)
   Genes: gnl_DSMZ_unitig_0_quiver_consensus_2001733_2003865 or gnl_DSMZ_unitig_0_quiver_consensus_2122759_2124903
   KEGG R07890; MetaNetX MNXR111473

25. rxn07684, EC 1.1.1.35
   NAD + 3-Hydroxy-OPC6-CoA <=> H+ + NADH + 3-Oxo-OPC6-CoA  (cytosol)
   Genes: gnl_DSMZ_unitig_0_quiver_consensus_2001733_2003865 or gnl_DSMZ_unitig_0_quiver_consensus_2122759_2124903
   KEGG R07894; MetaNetX MNXR111477

26. rxn07688, EC 1.1.1.35
   NAD + 3-Hydroxy-OPC4-CoA <=> H+ + NADH + 3-Oxo-OPC4-CoA  (cytosol)
   Genes: gnl_DSMZ_unitig_0_quiver_consensus_2001733_2003865 or gnl_DSMZ_unitig_0_quiver_consensus_2122759_2124903
   KEGG R07898; MetaNetX MNXR111481

27. 3-hydroxy-5-methylhex-4-enoyl-CoA:NAD+ oxidoreductase, EC 1.1.1.35
   NAD + 3-Hydroxy-5-methylhex-4-enoyl-CoA <=> H+ + NADH + 5-Methyl-3-oxo-4-hexenoyl-CoA  (cytosol)
   Genes: gnl_DSMZ_unitig_0_quiver_consensus_2001733_2003865 or gnl_DSMZ_unitig_0_quiver_consensus_2122759_2124903
   KEGG R08094; MetaNetX MNXR111673

28. 3-hydroxyacyl-CoA dehydrogenase (3-oxooctadecanoyl-CoA), EC 1.1.1.35
   NAD + (S)-3-Hydroxyoctadecanoyl-CoA => H+ + NADH + 3-Oxostearoyl-CoA  (cytosol)
   Genes: gnl_DSMZ_unitig_0_quiver_consensus_2001733_2003865 or gnl_DSMZ_unitig_0_quiver_consensus_2122759_2124903

29. (3R)-3-Hydroxyacyl-CoA:NADP+ oxidoreductase, EC 1.1.1.36
   H+ + NADPH + 3-Oxotetradecanoyl-CoA <=> NADP + (R)-3-hydroxytetradecanoyl-coa  (cytosol)
   Genes: gnl_DSMZ_unitig_0_quiver_consensus_2001733_2003865 or gnl_DSMZ_unitig_0_quiver_consensus_2122759_2124903 or gnl_DSMZ_unitig_0_quiver_consensus_3621343_3620585

30. 3-Hydroxy-2-methylpropanoate:NAD+ oxidoreductase, EC 1.1.1.35
   NAD + (2R)-3-hydroxy-2-methylpropanoate <=> H+ + NADH + (2S)-2-methyl-3-oxopropanoate  (cytosol)
   Genes: gnl_DSMZ_unitig_0_quiver_consensus_2001733_2003865 or gnl_DSMZ_unitig_0_quiver_consensus_2122759_2124903 or gnl_DSMZ_unitig_0_quiver_consensus_841034_841906

Subsystem: (R)- and (S)-3-hydroxybutanoate biosynthesis (engineered)